One subsystem of AGORA2 Salmonella enterica subsp enterica serovar Agona str 68 U 05, a genome-scale metabolic model of Salmonella enterica subsp enterica serovar Agona str 68 U 05, version 2.01: 30 reactions and 30 genes.

1. 3-deoxy-D-manno-octulosonic-acid 8-phosphate synthease, reversible, EC 2.5.1.55
   D-Arabinose 5-phosphate + H2O + Phosphoenolpyruvate <-> 3-Deoxy-D-manno-octulosonate 8-phosphate + phosphate  (cytosol)
   Genes: SA68_RS16975
   MetaNetX MNXR3176

2. 3-deoxy-manno-octulosonate-8-phosphatase, EC 3.1.3.45
   H2O + 3-Deoxy-D-manno-octulosonate 8-phosphate -> 3-Deoxy-D-manno-2-octulosonate + phosphate  (cytosol)
   Genes: SA68_RS14290
   MetaNetX MNXR3175

3. 3-deoxy-manno-octulosonate cytidylyltransferase, EC 2.7.7.38
   CTP + 3-Deoxy-D-manno-2-octulosonate -> CMP-3-deoxy-D-manno-octulosonate + Diphosphate  (cytosol)
   Genes: (SA68_RS19820 or WP_000011576.1) or (WP_000922422.1 or SA68_RS26845)
   MetaNetX MNXR69298

4. 3-deoxy-D-manno-octulosonic acid transferase, EC 2.4.99.13
   CMP-3-deoxy-D-manno-octulosonate + KDO-lipid IV(A) <-> CMP + H+ + KDO(2)-lipid IV(A)  (cytosol)
   MetaNetX MNXR3620

5. Endotoxin Synthesis (lauroyl transferase), EC 2.3.1.-
   Dodecanoyl-ACP (n-C12:0ACP) + KDO(2)-lipid IV(A) -> acyl carrier protein + KDO(2)-lipid IV(A) with laurate  (cytosol)
   Genes: SA68_RS21075 or WP_000163972.1 or SA68_RS22250 or SA68_RS16450
   MetaNetX MNXR37169

6. Endotoxin Synthesis (myristoyl transferase), EC 2.3.1.-
   KDO(2)-lipid IV(A) with laurate + Myristoyl-ACP (n-C14:0ACP) -> acyl carrier protein + KDO(2)-lipid (A)  (cytosol)
   Genes: WP_000448398.1
   MetaNetX MNXR26675

7. heptosyltransferase I (LPS core synthesis), EC 2.4.1.-
   ADP-L-glycero-D-manno-heptose + KDO(2)-lipid (A) -> ADP + H+ + heptosyl-kdo2-lipidA  (cytosol)
   Genes: SA68_RS13720
   MetaNetX MNXR2941

8. heptosyltransferase II (LPS core synthesis), EC 2.4.1.-
   ADP-L-glycero-D-manno-heptose + heptosyl-kdo2-lipidA -> ADP + H+ + heptosyl-heptosyl-kdo2-lipidA  (cytosol)
   Genes: SA68_RS13715
   MetaNetX MNXR2942

9. LPS heptose kinase I (LPS core synthesis), EC 2.7.1.166
   ATP + heptosyl-heptosyl-kdo2-lipidA -> ADP + H+ + phospho-heptosyl-heptosyl-kdo2-lipidA  (cytosol)
   Genes: SA68_RS13760
   MetaNetX MNXR69227

10. heptosyltransferase III (LPS core synthesis), EC 2.4.1.-
   ADP-L-glycero-D-manno-heptose + phospho-heptosyl-heptosyl-kdo2-lipidA -> ADP + H+ + heptosyl-phospho-heptosyl-heptosyl-kdo2-lipidA  (cytosol)
   Genes: SA68_RS13770
   MetaNetX MNXR83108

11. LPS heptose kinase II (LPS core synthesis), EC 2.7.1.167
   ATP + heptosyl-phospho-heptosyl-heptosyl-kdo2-lipidA -> ADP + H+ + phospho-heptosyl-phospho-heptosyl-heptosyl-kdo2-lipidA  (cytosol)
   Genes: SA68_RS13740
   MetaNetX MNXR69228

12. 3-deoxy-D-manno-octulosonic acid transferase III (LPS core biosynthesis), EC 2.4.99.12
   CMP-3-deoxy-D-manno-octulosonate + phospho-heptosyl-phospho-heptosyl-heptosyl-kdo2-lipidA -> CMP + H+ + kdo-phospho-heptosyl-phospho-heptosyl-heptosyl-kdo2-lipidA  (cytosol)
   Genes: SA68_RS13735
   MetaNetX MNXR69478

13. rhamnosyltransferase I (LPS core biosynthesis), EC 2.4.1.-
   dTDP-L-rhamnose + kdo-phospho-heptosyl-phospho-heptosyl-heptosyl-kdo2-lipidA -> dTDP + H+ + inner core oligosaccharide lipid A (E coli)  (cytosol)
   MetaNetX MNXR94267

14. glucosyltransferase I (LPS core synthesis), EC 2.4.1.-
   inner core oligosaccharide lipid A (E coli) + UDPglucose -> glucosyl-inner core oligosaccharide lipid A + H+ + UDP  (cytosol)
   Genes: SA68_RS13765
   MetaNetX MNXR94192

15. galactosyltransferase I (LPS core synthesis), EC 2.4.1.-
   glucosyl-inner core oligosaccharide lipid A + UDPglucose -> galactosyl-glucosyl-inner core oligosaccharide lipid A + H+ + UDP  (cytosol)
   Genes: SA68_RS13755
   MetaNetX MNXR69104

16. glucosyltransferase II (LPS core synthesis), EC 2.4.1.-
   galactosyl-glucosyl-inner core oligosaccharide lipid A + UDPglucose -> glucosyl-galactosyl-glucosyl-inner core oligosaccharide lipid A + H+ + UDP  (cytosol)
   MetaNetX MNXR69158

17. glucosyltransferase III (LPS core synthesis), EC 2.4.1.-
   glucosyl-galactosyl-glucosyl-inner core oligosaccharide lipid A + UDPglucose -> glucosyl-glucosyl-galactosyl-glucosyl-inner core oligosaccharide lipid A + H+ + UDP  (cytosol)
   MetaNetX MNXR69159

18. heptosyltransferase IV (LPS core synthesis), EC 2.4.1.56
   ADP-L-glycero-D-manno-heptose + glucosyl-glucosyl-galactosyl-glucosyl-inner core oligosaccharide lipid A -> ADP + core oligosaccharide lipid A + H+  (cytosol)
   Genes: SA68_RS13730
   MetaNetX MNXR83109

19. 3-deoxy-D-manno-octulosonic acid transferase, EC 2.4.99.12
   CMP-3-deoxy-D-manno-octulosonate + 2,3,23-Tetrakis(beta-hydroxymyristoyl)-D-glucosaminyl-1,6-beta-D-glucosamine 1,4-bisphosphate -> CMP + H+ + KDO-lipid IV(A)  (cytosol)
   MetaNetX MNXR3619

20. sedoheptulose 7-phosphate isomerase (reversible), EC 5.3.1.-
   Sedoheptulose 7-phosphate <-> D-Glycero-D-manno-heptose 7-phosphate  (cytosol)
   MetaNetX MNXR19002

21. D-glycero-D-manno-heptose 7-phosphate kinase, EC 2.7.1.167, 2.7.7.70
   ATP + D-Glycero-D-manno-heptose 7-phosphate -> ADP + D-Glycero-D-manno-heptose 1,7-bisphosphate + H+  (cytosol)
   MetaNetX MNXR58824

22. D-glycero-D-manno-heptose 1,7-bisphosphate phosphatase, EC 3.1.3.82, 3.1.3.83
   D-Glycero-D-manno-heptose 1,7-bisphosphate + H2O -> D-Glycero-D-manno-heptose 1-phosphate + phosphate  (cytosol)
   Genes: SA68_RS26720 or WP_000830109.1
   MetaNetX MNXR2786

23. D-glycero-D-manno-hepose 1-phosphate adenyltransferase, EC 2.7.1.167, 2.7.7.70
   ATP + D-Glycero-D-manno-heptose 1-phosphate + H+ -> ADP-D-glycero-D-manno-heptose + Diphosphate  (cytosol)
   MetaNetX MNXR74523

24. ADP-D-glycero-D-manno-heptose epimerase, EC 5.1.3.20
   ADP-D-glycero-D-manno-heptose -> ADP-L-glycero-D-manno-heptose  (cytosol)
   Genes: SA68_RS13710
   MetaNetX MNXR74422

25. dTDP-4-dehydrorhamnose reductase, reversible, EC 1.1.1.133
   dTDP-4-dehydro-6-deoxy-L-mannose(2-) + H+ + NADPH <-> dTDP-L-rhamnose + NADP+  (cytosol)
   Genes: SA68_RS21330 or SA68_RS21330
   MetaNetX MNXR69950

26. UDP-3-O-acetylglucosamine deacetylase, EC 3.5.1.108
   H2O + UDP-3-O-(3-hydroxytetradecanoyl)-N-acetylglucosamine -> Acetate + UDP-3-O-(3-hydroxytetradecanoyl)-D-glucosamine  (cytosol)
   Genes: SA68_RS18155 or WP_000595487.1
   MetaNetX MNXR56025

27. UDP-3-O-(3-hydroxymyristoyl)glucosamine acyltransferase, EC 2.3.1.191
   (R)-3-Hydroxytetradecanoyl-[acyl-carrier protein] + UDP-3-O-(3-hydroxytetradecanoyl)-D-glucosamine -> acyl carrier protein + H+ + UDP-2,3-bis(3-hydroxytetradecanoyl)glucosamine  (cytosol)
   Genes: SA68_RS26825
   MetaNetX MNXR38093

28. Lipid A disaccaride synthase, EC 2.4.1.182
   2,3-Bis(3-hydroxytetradecanoyl)-beta-D-glucosaminyl 1-phosphate + UDP-2,3-bis(3-hydroxytetradecanoyl)glucosamine -> H+ + Lipid A Disaccharide + UDP  (cytosol)
   Genes: WP_000741214.1 or SA68_RS26810
   MetaNetX MNXR55674

29. Tetraacyldisaccharide 4kinase, EC 2.7.1.130
   ATP + Lipid A Disaccharide -> ADP + H+ + 2,3,23-Tetrakis(beta-hydroxymyristoyl)-D-glucosaminyl-1,6-beta-D-glucosamine 1,4-bisphosphate  (cytosol)
   MetaNetX MNXR5010

30. UDP-sugar hydrolase, EC 3.6.1.45
   H2O + UDP-2,3-bis(3-hydroxytetradecanoyl)glucosamine -> 2 H+ + 2,3-Bis(3-hydroxytetradecanoyl)-beta-D-glucosaminyl 1-phosphate + UMP  (cytosol)
   Genes: SA68_RS10880
   MetaNetX MNXR5314

Subsystem: Lipopolysaccharide biosynthesis